One subsystem of KBase model GCF_000344785.1, a genome-scale metabolic model of Corynebacterium callunae DSM 20147: 71 reactions and 9 genes.
The model file names no subsystems; reactions are grouped by the subsystem or pathway that their identifiers have in BiGG, VMH, KEGG or MetaCyc, so a group may be only a fragment of its pathway.

1. Lysophospholipase L1 (2-acylglycerophosphoethanolamine, n-C16:1) (periplasm), EC 3.1.1.5
   H2O + 1-Acyl-sn-glycero-3-phosphoethanolamine hexadec-9-enoyl <=> H+ + Glycerophosphoethanolamine + hexadecenoate  (cytosol)
   Genes: H924_RS08550

2. Lysophospholipase L2 (2-acylglycerophosphoethanolamine, n-C12:0), EC 3.1.1.5
   H2O + 2-Acyl-sn-glycero-3-phosphoethanolamine dodecanoyl <=> H+ + Glycerophosphoethanolamine + ddca  (cytosol)
   Genes: H924_RS08550

3. Lysophospholipase L1 (2-acylglycerophosphoethanolamine, n-C18:1) (periplasm), EC 3.1.1.5
   H2O + L-2-Lysophosphatidylethanolamine <=> H+ + Glycerophosphoethanolamine + octadecenoate  (cytosol)
   Genes: H924_RS08550

4. Lysophospholipase L2 (2-acylglycerophosphoethanolamine, n-C16:0), EC 3.1.1.5
   H2O + 2-Acyl-sn-glycero-3-phosphoethanolamine (n-C16:0) <=> H+ + Palmitate + Glycerophosphoethanolamine  (cytosol)
   Genes: H924_RS08550

5. Lysophospholipase L1 (2-acylglycerophosphotidate, n-C16:0) (periplasm), EC 3.1.1.5
   H2O + 1-hexadecanoyl-sn-glycerol 3-phosphate <=> 2 H+ + Glycerol-3-phosphate + Palmitate  (cytosol)
   Genes: H924_RS08550

6. Lysophospholipase L2 (2-acylglycerophosphotidate, n-C12:0), EC 3.1.1.5
   H2O + 2-dodecanoyl-sn-glycerol 3-phosphate <=> 2 H+ + Glycerol-3-phosphate + ddca  (cytosol)
   Genes: H924_RS08550

7. Lysophospholipase L1 (2-acylglycerophosphotidate, n-C12:0) (periplasm), EC 3.1.1.5
   H2O + 1-dodecanoyl-sn-glycerol 3-phosphate <=> H+ + Glycerol-3-phosphate + ddca  (cytosol)
   Genes: H924_RS08550

8. Lysophospholipase L2 (2-acylglycerophosphotidate, n-C18:1), EC 3.1.1.5
   H2O + 2-octadec-11-enoyl-sn-glycerol 3-phosphate <=> 2 H+ + Glycerol-3-phosphate + octadecenoate  (cytosol)
   Genes: H924_RS08550

9. Lysophospholipase L1 (2-acylglycerophosphotidate, n-C18:1) (periplasm), EC 3.1.1.5
   H2O + 1-octadec-11-enoyl-sn-glycerol 3-phosphate <=> 2 H+ + Glycerol-3-phosphate + octadecenoate  (cytosol)
   Genes: H924_RS08550

10. sn-Glycerol-3-phosphate:NADP+ 2-oxidoreductase, EC 1.1.1.94
   NADP + Glycerol-3-phosphate <=> NADPH + H+ + Glycerone-phosphate  (cytosol)
   Genes: H924_RS06155

11. sn-Glycerol-3-phosphate:NAD+ 2-oxidoreductase, EC 1.1.1.8, 1.1.1.94
   NAD + Glycerol-3-phosphate <=> NADH + H+ + Glycerone-phosphate  (cytosol)
   Genes: H924_RS06155

12. Phosphatidylglycerol synthase (n-C16:0), EC 2.7.8.5
   Glycerol-3-phosphate + CDP-1,2-dihexadecanoylglycerol <=> CMP + Phosphatidylglycerophosphate dihexadecanoyl  (cytosol)
   Genes: H924_RS07970 and H924_RS08360

13. Phosphatidylglycerol synthase (n-C18:1), EC 2.7.8.5
   Glycerol-3-phosphate + CDP-1,2-dioctadec-11-enoylglycerol <=> CMP + Phosphatidylglycerophosphate dioctadec-11-enoyl  (cytosol)
   Genes: H924_RS07970 and H924_RS08360

14. Lysophospholipase L2 (2-acylglycerophosphotidate, n-C18:0), EC 3.1.1.5
   H2O + 2-octadecanoyl-sn-glycerol 3-phosphate <=> 2 H+ + Glycerol-3-phosphate + ocdca  (cytosol)
   Genes: H924_RS08550

15. Lysophospholipase L1 (2-acylglycerophosphotidate, n-C18:0) (periplasm), EC 3.1.1.5
   H2O + 1-octadecanoyl-sn-glycerol 3-phosphate <=> H+ + Glycerol-3-phosphate + ocdca  (cytosol)
   Genes: H924_RS08550

16. Lysophospholipase L2 (2-acylglycerophosphotidate, n-C16:1), EC 3.1.1.5
   H2O + 2-hexadec-9-enoyl-sn-glycerol 3-phosphate <=> 2 H+ + Glycerol-3-phosphate + hexadecenoate  (cytosol)
   Genes: H924_RS08550

17. Phosphatidylglycerol synthase (n-C18:0), EC 2.7.8.5
   Glycerol-3-phosphate + CDP-1,2-dioctadecanoylglycerol <=> CMP + Phosphatidylglycerophosphate dioctadecanoyl  (cytosol)
   Genes: H924_RS07970 and H924_RS08360

18. phosphatidylglycerol phosphate phosphatase (n-C18:0), EC 3.1.3.27
   H2O + Phosphatidylglycerophosphate dioctadecanoyl => Phosphate + H+ + Phosphatidylglycerol dioctadecanoyl  (cytosol)

19. Lysophospholipase L2 (2-acylglycerophosphotidate, n-C16:0), EC 3.1.1.5
   H2O + 2-hexadecanoyl-sn-glycerol 3-phosphate <=> 2 H+ + Glycerol-3-phosphate + Palmitate  (cytosol)
   Genes: H924_RS08550

20. Phosphatidylglycerol synthase (n-C14:1), EC 2.7.8.5
   Glycerol-3-phosphate + CDP-1,2-ditetradec-7-enoylglycerol <=> CMP + Phosphatidylglycerophosphate ditetradec-7-enoyl  (cytosol)
   Genes: H924_RS07970 and H924_RS08360

21. Lysophospholipase L2 (2-acylglycerophosphotidate, n-C14:0), EC 3.1.1.5
   H2O + 2-tetradecanoyl-sn-glycerol 3-phosphate <=> 2 H+ + Glycerol-3-phosphate + Myristic acid  (cytosol)
   Genes: H924_RS08550

22. Phosphatidylglycerol synthase (n-C14:0), EC 2.7.8.5
   Glycerol-3-phosphate + CDP-1,2-ditetradecanoylglycerol <=> CMP + Phosphatidylglycerophosphate ditetradecanoyl  (cytosol)
   Genes: H924_RS07970 and H924_RS08360

23. Lysophospholipase L1 (2-acylglycerophosphotidate, n-C16:1) (periplasm), EC 3.1.1.5
   H2O + 1-hexadec-9-enoyl-sn-glycerol 3-phosphate <=> 2 H+ + Glycerol-3-phosphate + hexadecenoate  (cytosol)
   Genes: H924_RS08550

24. Lysophospholipase L1 (2-acylglycerophosphotidate, n-C14:0) (periplasm), EC 3.1.1.5
   H2O + 1-tetradecanoyl-sn-glycerol 3-phosphate <=> H+ + Glycerol-3-phosphate + Myristic acid  (cytosol)
   Genes: H924_RS08550

25. Phosphatidylglycerol synthase (n-C12:0), EC 2.7.8.5
   Glycerol-3-phosphate + CDP-1,2-didodecanoylglycerol <=> CMP + Phosphatidylglycerophosphate didodecanoyl  (cytosol)
   Genes: H924_RS07970 and H924_RS08360

26. Phosphatidylglycerol synthase (n-C16:1), EC 2.7.8.5
   Glycerol-3-phosphate + CDP-1,2-dihexadec-9-enoylglycerol <=> CMP + Phosphatidylglycerophosphate dihexadec-9-enoyl  (cytosol)
   Genes: H924_RS07970 and H924_RS08360

27. Lysophospholipase L2 (2-acylglycerophosphoethanolamine, n-C14:0), EC 3.1.1.5
   H2O + 2-Acyl-sn-glycero-3-phosphoethanolamine tetradecanoyl <=> H+ + Glycerophosphoethanolamine + Myristic acid  (cytosol)
   Genes: H924_RS08550

28. Lysophospholipase L2 (2-acylglycerophosphoethanolamine, n-C18:1), EC 3.1.1.5
   H2O + 2-Acyl-sn-glycero-3-phosphoethanolamine octadec-11-enoyl <=> H+ + Glycerophosphoethanolamine + octadecenoate  (cytosol)
   Genes: H924_RS08550

29. Lysophospholipase L2 (2-acylglycerophosphoethanolamine, n-C18:0), EC 3.1.1.5
   H2O + 2-Acyl-sn-glycero-3-phosphoethanolamine (n-C18:0) <=> H+ + Glycerophosphoethanolamine + ocdca  (cytosol)
   Genes: H924_RS08550

30. Lysophospholipase L1 (2-acylglycerophosphoethanolamine, n-C14:0) (periplasm), EC 3.1.1.5
   H2O + 1-Acyl-sn-glycero-3-phosphoethanolamine tetradecanoyl <=> H+ + Glycerophosphoethanolamine + Myristic acid  (cytosol)
   Genes: H924_RS08550

31. Lysophospholipase L1 (2-acylglycerophosphoethanolamine, n-C12:0) (periplasm), EC 3.1.1.5
   H2O + 1-Acyl-sn-glycero-3-phosphoethanolamine dodecanoyl <=> H+ + Glycerophosphoethanolamine + ddca  (cytosol)
   Genes: H924_RS08550

32. sn-Glycero-3-phosphoethanolamine glycerophosphohydrolase, EC 3.1.4.2, 3.1.4.46
   H2O + Glycerophosphoethanolamine => H+ + Glycerol-3-phosphate + Aminoethanol  (cytosol)
   Genes: H924_RS06475 and H924_RS12350

33. Lysophospholipase L1 (2-acylglycerophosphoethanolamine, n-C16:0) (periplasm), EC 3.1.1.5
   H2O + 1-Acyl-sn-glycero-3-phosphoethanolamine hexadecanoyl <=> H+ + Palmitate + Glycerophosphoethanolamine  (cytosol)
   Genes: H924_RS08550

34. Lysophospholipase L1 (2-acylglycerophosphoglycerol, n-C16:0) (periplasm), EC 3.1.1.5
   H2O + 1-Acyl-sn-glycero-3-phosphoglycerol hexadecanoyl <=> H+ + Palmitate + Glycerophosphoglycerol  (cytosol)
   Genes: H924_RS08550

35. Lysophospholipase L2 (2-acylglycerophosphoglycerol, n-C16:0), EC 3.1.1.5
   H2O + 2-Acyl-sn-glycero-3-phosphoglycerol hexadecanoyl <=> H+ + Palmitate + Glycerophosphoglycerol  (cytosol)
   Genes: H924_RS08550

36. Glycerophosphodiester phosphodiesterase (Glycerophosphoglycerol), EC 3.1.4.46
   H2O + Glycerophosphoglycerol => H+ + Glycerol-3-phosphate + Glycerol  (cytosol)
   Genes: H924_RS06475 and H924_RS12350

37. Lysophospholipase L1 (2-acylglycerophosphoglycerol, n-C16:1) (periplasm), EC 3.1.1.5
   H2O + 1-Acyl-sn-glycero-3-phosphoglycerol hexadec-9-enoyl <=> H+ + Glycerophosphoglycerol + hexadecenoate  (cytosol)
   Genes: H924_RS08550

38. Lysophospholipase L2 (2-acylglycerophosphoglycerol, n-C12:0), EC 3.1.1.5
   H2O + 2-Acyl-sn-glycero-3-phosphoglycerol dodecanoyl <=> H+ + ddca + Glycerophosphoglycerol  (cytosol)
   Genes: H924_RS08550

39. Lysophospholipase L1 (2-acylglycerophosphoglycerol, n-C12:0) (periplasm), EC 3.1.1.5
   H2O + 1-Acyl-sn-glycero-3-phosphoglycerol dodecanoyl <=> H+ + ddca + Glycerophosphoglycerol  (cytosol)
   Genes: H924_RS08550

40. Lysophospholipase L1 (2-acylglycerophosphoglycerol, n-C18:0) (periplasm), EC 3.1.1.5
   H2O + 1-Acyl-sn-glycero-3-phosphoglycerol octadecanoyl <=> H+ + ocdca + Glycerophosphoglycerol  (cytosol)
   Genes: H924_RS08550

41. Lysophospholipase L2 (2-acylglycerophosphoglycerol, n-C18:0), EC 3.1.1.5
   H2O + 2-Acyl-sn-glycero-3-phosphoglycerol octadecanoyl <=> H+ + ocdca + Glycerophosphoglycerol  (cytosol)
   Genes: H924_RS08550

42. Lysophospholipase L1 (2-acylglycerophosphoglycerol, n-C14:1) (periplasm), EC 3.1.1.5
   H2O + 1-Acyl-sn-glycero-3-phosphoglycerol tetradec-7-enoyl <=> H+ + Glycerophosphoglycerol + tetradecenoate  (cytosol)
   Genes: H924_RS08550

43. Lysophospholipase L2 (2-acylglycerophosphoglycerol, n-C14:0), EC 3.1.1.5
   H2O + 2-Acyl-sn-glycero-3-phosphoglycerol tetradecanoyl <=> H+ + Glycerophosphoglycerol + Myristic acid  (cytosol)
   Genes: H924_RS08550

44. Lysophospholipase L2 (2-acylglycerophosphoglycerol, n-C18:1), EC 3.1.1.5
   H2O + 2-Acyl-sn-glycero-3-phosphoglycerol octadec-11-enoyl <=> H+ + Glycerophosphoglycerol + octadecenoate  (cytosol)
   Genes: H924_RS08550

45. Lysophospholipase L1 (2-acylglycerophosphoglycerol, n-C14:0) (periplasm), EC 3.1.1.5
   H2O + 1-Acyl-sn-glycero-3-phosphoglycerol tetradecanoyl <=> H+ + Glycerophosphoglycerol + Myristic acid  (cytosol)
   Genes: H924_RS08550

46. Lysophospholipase L1 (2-acylglycerophosphoglycerol, n-C18:1) (periplasm), EC 3.1.1.5
   H2O + 1-Acyl-sn-glycero-3-phosphoglycerol octadec-11-enoyl <=> H+ + Glycerophosphoglycerol + octadecenoate  (cytosol)
   Genes: H924_RS08550

47. Lysophospholipase L2 (2-acylglycerophosphoglycerol, n-C16:1), EC 3.1.1.5
   H2O + 2-Acyl-sn-glycero-3-phosphoglycerol hexadec-9-enoyl <=> H+ + Glycerophosphoglycerol + hexadecenoate  (cytosol)
   Genes: H924_RS08550

48. Lysophospholipase L2 (2-acylglycerophosphoethanolamine, n-C16:1), EC 3.1.1.5
   H2O + 2-Acyl-sn-glycero-3-phosphoethanolamine hexadec-9-enoyl <=> H+ + Glycerophosphoethanolamine + hexadecenoate  (cytosol)
   Genes: H924_RS08550

49. Lysophospholipase L1 (2-acylglycerophosphoethanolamine, n-C14:1) (periplasm), EC 3.1.1.5
   H2O + 1-Acyl-sn-glycero-3-phosphoethanolamine tetradec-7-enoyl <=> H+ + Glycerophosphoethanolamine + tetradecenoate  (cytosol)
   Genes: H924_RS08550

50. 1-tetradecanoyl-sn-glycerol 3-phosphate O-acyltransferase (n-C14:0), EC 2.3.1.51
   H+ + Myristoyl-ACP + 1-tetradecanoyl-sn-glycerol 3-phosphate => ACP + 1,2-ditetradecanoyl-sn-glycerol 3-phosphate  (cytosol)
   Genes: H924_RS12280 and H924_RS09295

51. 1-octadecanoyl-sn-glycerol 3-phosphate O-acyltransferase (n-C18:0), EC 2.3.1.51
   2 H+ + Octadecanoyl-ACP + 1-octadecanoyl-sn-glycerol 3-phosphate <=> ACP + 1,2-dioctadecanoyl-sn-glycerol 3-phosphate  (cytosol)
   Genes: H924_RS09295 and H924_RS12280

52. CDP-diacylglycerol synthetase (n-C18:0), EC 2.7.7.41
   CTP + 1,2-dioctadecanoyl-sn-glycerol 3-phosphate <=> PPi + H+ + CDP-1,2-dioctadecanoylglycerol  (cytosol)
   Genes: H924_RS08645

53. Phosphatidylserine syntase (n-C18:0), EC 2.7.8.8
   L-Serine + CDP-1,2-dioctadecanoylglycerol => CMP + 2 H+ + phosphatidylserine dioctadecanoyl  (cytosol)

54. Phosphatidylserine decarboxylase (n-C18:0), EC 4.1.1.65
   2 H+ + phosphatidylserine dioctadecanoyl => CO2 + phosphatidylethanolamine dioctadecanoyl  (cytosol)

55. CDP-diacylglycerol synthetase (n-C14:0), EC 2.7.7.41
   CTP + 1,2-ditetradecanoyl-sn-glycerol 3-phosphate <=> PPi + H+ + CDP-1,2-ditetradecanoylglycerol  (cytosol)
   Genes: H924_RS08645

56. 1-tetradecanoyl-sn-glycerol 3-phosphate O-acyltransferase (n-C12:0), EC 2.3.1.51
   H+ + Dodecanoyl-ACP + 1-dodecanoyl-sn-glycerol 3-phosphate => ACP + 1,2-didodecanoyl-sn-glycerol 3-phosphate  (cytosol)
   Genes: H924_RS12280 and H924_RS09295

57. CDP-diacylglycerol synthetase (n-C12:0), EC 2.7.7.41
   CTP + 1,2-didodecanoyl-sn-glycerol 3-phosphate <=> PPi + H+ + CDP-1,2-didodecanoylglycerol  (cytosol)
   Genes: H924_RS08645

58. sn-Glycero-3-phosphocholine glycerophosphohydrolase, EC 3.1.4.2, 3.1.4.46
   H2O + Glycerophosphocholine => H+ + Glycerol-3-phosphate + Choline  (cytosol)
   Genes: H924_RS06475 and H924_RS12350

59. 1-hexadecanoyl-sn-glycerol 3-phosphate O-acyltransferase (n-C16:0), EC 2.3.1.51
   H+ + Palmitoyl-ACP + 1-hexadecanoyl-sn-glycerol 3-phosphate => ACP + 1,2-dihexadecanoyl-sn-glycerol 3-phosphate  (cytosol)
   Genes: H924_RS09295 and H924_RS12280

60. CDP-diacylglycerol synthetase (n-C16:0), EC 2.7.7.41
   CTP + 1,2-dihexadecanoyl-sn-glycerol 3-phosphate <=> PPi + H+ + CDP-1,2-dihexadecanoylglycerol  (cytosol)
   Genes: H924_RS08645

61. Lysophospholipase L1 (2-acylglycerophosphotidate, n-C14:1) (periplasm), EC 3.1.1.5
   H2O + 1-tetradec-7-enoyl-sn-glycerol 3-phosphate => 2 H+ + Glycerol-3-phosphate + tetradecenoate  (cytosol)
   Genes: H924_RS08550

62. 1-tetradec-7-enoyl-sn-glycerol 3-phosphate O-acyltransferase (n-C14:1), EC 2.3.1.51
   H+ + Tetradecenoyl-ACP + 1-tetradec-7-enoyl-sn-glycerol 3-phosphate => ACP + 1,2-ditetradec-7-enoyl-sn-glycerol 3-phosphate  (cytosol)
   Genes: H924_RS09295 and H924_RS12280

63. CDP-diacylglycerol synthetase (n-C14:1), EC 2.7.7.41
   CTP + 1,2-ditetradec-7-enoyl-sn-glycerol 3-phosphate <=> PPi + H+ + CDP-1,2-ditetradec-7-enoylglycerol  (cytosol)
   Genes: H924_RS08645

64. Lysophospholipase L2 (2-acylglycerophosphoglycerol, n-C14:1), EC 3.1.1.5
   H2O + 2-Acyl-sn-glycero-3-phosphoglycerol tetradec-7-enoyl => H+ + Glycerophosphoglycerol + tetradecenoate  (cytosol)
   Genes: H924_RS08550

65. 1-octadec-7-enoyl-sn-glycerol 3-phosphate O-acyltransferase (n-C18:1), EC 2.3.1.51
   H+ + Octadecenoyl-ACP + 1-octadec-11-enoyl-sn-glycerol 3-phosphate => ACP + 1,2-dioctadec-11-enoyl-sn-glycerol 3-phosphate  (cytosol)
   Genes: H924_RS09295 and H924_RS12280

66. CDP-diacylglycerol synthetase (n-C18:1), EC 2.7.7.41
   CTP + 1,2-dioctadec-11-enoyl-sn-glycerol 3-phosphate <=> PPi + H+ + CDP-1,2-dioctadec-11-enoylglycerol  (cytosol)
   Genes: H924_RS08645

67. Lysophospholipase L2 (2-acylglycerophosphoethanolamine, n-C14:1), EC 3.1.1.5
   H2O + 2-Acyl-sn-glycero-3-phosphoethanolamine tetradec-7-enoyl => H+ + Glycerophosphoethanolamine + tetradecenoate  (cytosol)
   Genes: H924_RS08550

68. 1-hexadec-7-enoyl-sn-glycerol 3-phosphate O-acyltransferase (n-C16:1), EC 2.3.1.51
   H+ + Hexadecenoyl-ACP + 1-hexadec-9-enoyl-sn-glycerol 3-phosphate => ACP + 1,2-dihexadec-9-enoyl-sn-glycerol 3-phosphate  (cytosol)
   Genes: H924_RS09295 and H924_RS12280

69. CDP-diacylglycerol synthetase (n-C16:1), EC 2.7.7.41
   CTP + 1,2-dihexadec-9-enoyl-sn-glycerol 3-phosphate <=> PPi + H+ + CDP-1,2-dihexadec-9-enoylglycerol  (cytosol)
   Genes: H924_RS08645

70. Lysophospholipase L1 (2-acylglycerophosphoethanolamine, n-C18:0) (periplasm), EC 3.1.1.5
   H2O + H+ + L-2-Lysophosphatidylethanolamine => Glycerophosphoethanolamine + ocdca  (cytosol)
   Genes: H924_RS08550

71. Lysophospholipase L2 (2-acylglycerophosphotidate, n-C14:1), EC 3.1.1.5
   H2O + 2-tetradec-7-enoyl-sn-glycerol 3-phosphate => 2 H+ + Glycerol-3-phosphate + tetradecenoate  (cytosol)
   Genes: H924_RS08550

Subsystem: Glycerophospholipid metabolism